One subsystem of Vibrio_vulnificus_YJ016_SEED_model (yw595/SEED), a genome-scale metabolic model of Vibrio vulnificus YJ016: 3 reactions and 4 genes.

reaction | equation | compartment | EC | gene rule | PMID
glycine:lipoylprotein oxidoreductase (decarboxylating and | Glycine + H+ + Lipoylprotein → CO2 + S-Aminomethyldihydrolipoylprotein | cytosol | 1.4.4.2 | peg.4018 | -
S-aminomethyldihydrolipoylprotein:(6S)-tetrahydrofolate | Tetrahydrofolate + S-Aminomethyldihydrolipoylprotein → NH3 + 5-10-Methylenetetrahydrofolate + Dihydrolipolprotein | cytosol | 2.1.2.10 | peg.4019 and peg.4023 | -
dihydrolipoylprotein:NAD+ oxidoreductase | NAD + Dihydrolipolprotein ⇌ NADH + H+ + Lipoylprotein | cytosol | 1.8.1.4 | (peg.2376) or (peg.4018 and peg.4019) or (peg.4019) | -

Genes: peg.4018, peg.4019, peg.4023, peg.2376

Subsystem: Glycine cleavage system